De Novo Triacylglycerol Biosynthesis TG(22:1(13Z)/18:3(6Z,9Z,12Z)/22:5(4Z,7Z,10Z,13Z,16Z)) (PW157821)

Organism: Bos taurus
Category: Metabolic
Propagated by homology from PW024505

Summary:
A triglyceride (TG, triacylglycerol, TAG, or triacylglyceride) is an ester derived from glycerol and three fatty acids. Triglycerides are the main constituents of body fat in humans and other animals, as well as vegetable fat. They are also present in the blood to enable the bidirectional transference of adipose fat and blood glucose from the liver, and are a major component of human skin oils. (Wikipedia) De novo biosynthesis of triglycerides is also known as the phosphatidic acid pathway, and it is mainly associated with the liver and adipose tissue. All membrane-localized enzymes are coloured dark green in the image. First, dihydroxyacetone phosphate (or glycerone phosphate) from glycolysis is used by the cytosolic enzyme glycerol-3-phosphate dehydrogenase [NAD(+)] to synthesize sn-glycerol 3-phosphate. Second, the mitochondrial outer membrane enzyme glycerol-3-phosphate acyltransferase esterifies an acyl-group to the sn-1 position of sn-glycerol 3-phosphate to form 1-acyl-sn-glycerol 3-phosphate (lysophosphatidic acid or LPA). The next three steps are localized to the endoplasmic reticulum membrane. The enzyme 1-acyl-sn-glycerol-3-phosphate acyltransferase converts LPA into phosphatidic acid (1,2-diacyl-sn-glycerol 3-phosphate) by esterifying an acyl-group to the sn-2 position of the glycerol backbone. Next, magnesium-dependent phosphatidate phosphatase catalyzes the conversion of phosphatidic acid into diacylglycerol. Last, the enzyme diacylglycerol O-acyltransferase synthesizes triacylglycerol from diacylglycerol and a fatty acyl-CoA.

Proteins:
Glycerol-3-phosphate dehydrogenase [NAD(+)], cytoplasmic (GPD1, Q5EA88)

Metabolites:
Coenzyme A; DG(22:1(13Z)/18:3(6Z,9Z,12Z)/0:0); Dihydroxyacetone phosphate; Erucoyl-CoA; Glycerol 3-phosphate; Hydrogen Ion; LysoPA(22:1(13Z)/0:0); NAD; NADH; Osbondoyl-CoA; PA(22:1(13Z)/18:3(6Z,9Z,12Z)); Phosphate; TG(22:1(13Z)/18:3(6Z,9Z,12Z)/22:5(4Z,7Z,10Z,13Z,16Z)); Water; γ-Linolenoyl-CoA

Reactions among these elements:
1. Dihydroxyacetone phosphate + NADH => Glycerol 3-phosphate + NAD; catalysed by Glycerol-3-phosphate dehydrogenase [NAD(+)], cytoplasmic (GPD1)
2. Erucoyl-CoA + Glycerol 3-phosphate => Coenzyme A + LysoPA(22:1(13Z)/0:0); catalysed by Glycerol-3-phosphate acyltransferase (GNPAT)
3. LysoPA(22:1(13Z)/0:0) + γ-Linolenoyl-CoA => Coenzyme A + PA(22:1(13Z)/18:3(6Z,9Z,12Z)); catalysed by 1-Acyl-sn-glycerol-3-phosphate acyltransferase
4. PA(22:1(13Z)/18:3(6Z,9Z,12Z)) + Water => DG(22:1(13Z)/18:3(6Z,9Z,12Z)/0:0) + Phosphate; catalysed by Phosphatidate phosphatase
5. DG(22:1(13Z)/18:3(6Z,9Z,12Z)/0:0) + Osbondoyl-CoA => TG(22:1(13Z)/18:3(6Z,9Z,12Z)/22:5(4Z,7Z,10Z,13Z,16Z)) + Coenzyme A; catalysed by Diacylglycerol O-acyltransferase